One subsystem of AGORA2 Escherichia coli O104 H4 str 11 03943, a genome-scale metabolic model of Escherichia coli O104 H4 str 11 03943, version 2.01: 4 reactions and 5 genes.

- 4-hydroxybenzoate + H+ <=> CO2 + Phenol in the cytosol. 4 hydroxybenzoate carboxy lyase phenol forming, encoded by BAE63_RS11520. MetaNetX MNXR7063.
- 4-nitrophenyl phosphate(2-) + H2O => H+ + phosphate + 4-Hydroxynitrobenzene, p-Nitrophenol in the cytosol. 4-Nitrophenyl phosphate phosphohydrolase (EC 3.1.3.1, 3.1.3.2, 3.1.3.41), encoded by BAE63_RS16855 or WP_001351506.1. MetaNetX MNXR6332.
- anthranilate + ATP <=> N-Adenylylanthranilate + Diphosphate in the cytosol. ATP:anthranilate N-adenylyltransferase, encoded by BAE63_RS13730.
- Benzamide + H2O => benzoate + Ammonium in the cytosol. Acylamide aminohydrolase (EC 3.5.1.4), encoded by BAE63_RS16070. MetaNetX MNXR93869.

Subsystem: Aminobenzoate degradation